Reactions with no subsystem in Escherichia coli (genome 562.61490) (part 4 of 4)
Subsystem of BiGGr 562_61490, a genome-scale metabolic model of Escherichia coli (genome 562.61490). It holds 579 reactions and 248 genes.

443. Lysophospholipase L1 (2-acylglycerophosphotidate, n-C18:1) (periplasm)
   1-octadec-11-enoyl-sn-glycerol 3-phosphate + H2O -> sn-glycerol 3-phosphate(2-) + hydron + oleate  (periplasm)
   Genes: OHNDLNHM_02994

444. Phosphatidate phosphatase (periplasmic, n-C18:1)
   H2O + 1,2-dioctadec-11-enoyl-sn-glycerol 3-phosphate -> 1,2-di-[(11Z)-octadecenoyl]glycerol + phosphate  (periplasm)
   Genes: OHNDLNHM_02161

445. Phospholipase A1 (phosphatidylglycerol, n-C18:1) (periplasm)
   H2O + Phosphatidylglycerol (dioctadec-11-enoyl, n-C18:1) -> 2-Acyl-sn-glycero-3-phosphoglycerol (n-C18:1) + hydron + oleate  (periplasm)
   Genes: OHNDLNHM_04685

446. Phospholipase A2 (phosphatidylglycerol, n-C18:1) (periplasm)
   H2O + Phosphatidylglycerol (dioctadec-11-enoyl, n-C18:1) -> 1-Acyl-sn-glycero-3-phosphoglycerol (n-C18:1) + hydron + oleate  (periplasm)
   Genes: OHNDLNHM_04685

447. Lysophospholipase L1 (2-acylglycerophosphoglycerol, n-C18:1) (periplasm)
   1-Acyl-sn-glycero-3-phosphoglycerol (n-C18:1) + H2O -> sn-glycero-3-phosphoglycerol(1-) + hydron + oleate  (periplasm)
   Genes: OHNDLNHM_02994

448. Cardiolipin synthase (periplasmic, n-C12:0)
   2 Phosphatidylglycerol (didodecanoyl, n-C12:0) <-> Cardiolipin (tetradodecanoyl, n-C12:0) + glycerol  (periplasm)
   Genes: OHNDLNHM_02740 or OHNDLNHM_02188

449. Cardiolipin hydrolase (periplasm, n-C12:0)
   Cardiolipin (tetradodecanoyl, n-C12:0) + H2O -> hydron + 1,2-didodecanoyl-sn-glycerol 3-phosphate + Phosphatidylglycerol (didodecanoyl, n-C12:0)  (periplasm)

450. Phosphatidate phosphatase (periplasmic, n-C12:0)
   H2O + 1,2-didodecanoyl-sn-glycerol 3-phosphate -> 1,2-dilauroyl-sn-glycerol + phosphate  (periplasm)
   Genes: OHNDLNHM_02161

451. Phospholipase A2 (phosphatidate, n-C12:0) (periplasm)
   H2O + 1,2-didodecanoyl-sn-glycerol 3-phosphate -> 1-lauroyl-sn-glycerol 3-phosphate(2-) + dodecanoate + hydron  (periplasm)
   Genes: OHNDLNHM_04685

452. Phospholipase A1 (phosphatidate, n-C12:0) (periplasm)
   H2O + 1,2-didodecanoyl-sn-glycerol 3-phosphate -> 2-dodecanoyl-sn-glycerol 3-phosphate + dodecanoate  (periplasm)
   Genes: OHNDLNHM_04685

453. Phospholipase A1 (phosphatidylglycerol, n-C12:0) (periplasm)
   H2O + Phosphatidylglycerol (didodecanoyl, n-C12:0) -> 2-Acyl-sn-glycero-3-phosphoglycerol (n-C12:0) + dodecanoate + hydron  (periplasm)
   Genes: OHNDLNHM_04685

454. Phospholipase A2 (phosphatidylglycerol, n-C12:0) (periplasm)
   H2O + Phosphatidylglycerol (didodecanoyl, n-C12:0) -> 1-Acyl-sn-glycero-3-phosphoglycerol (n-C12:0) + dodecanoate + hydron  (periplasm)
   Genes: OHNDLNHM_04685

455. Lysophospholipase L1 (2-acylglycerophosphoglycerol, n-C12:0) (periplasm)
   1-Acyl-sn-glycero-3-phosphoglycerol (n-C12:0) + H2O -> dodecanoate + sn-glycero-3-phosphoglycerol(1-) + hydron  (periplasm)
   Genes: OHNDLNHM_02994

456. Cardiolipin synthase (periplasmic, n-C16:0)
   2 Phosphatidylglycerol (dihexadecanoyl, n-C16:0) <-> Cardiolipin (tetrahexadecanoyl, n-C16:0) + glycerol  (periplasm)
   Genes: OHNDLNHM_02740 or OHNDLNHM_02188

457. Cardiolipin hydrolase (periplasm, n-C16:0)
   Cardiolipin (tetrahexadecanoyl, n-C16:0) + H2O -> hydron + 1,2-dihexadecanoyl-sn-glycerol-3-phosphate(2-) + Phosphatidylglycerol (dihexadecanoyl, n-C16:0)  (periplasm)

458. Apolipoprotein N-acyltransferase (phosphatidylglycerol, periplasm)
   Applipoprotein + Phosphatidylglycerol (dihexadecanoyl, n-C16:0) -> 2-Acyl-sn-glycero-3-phosphoglycerol (n-C16:0) + Lipoprotein  (periplasm)
   Genes: OHNDLNHM_01858 and OHNDLNHM_02863

459. Phospholipase A2 (phosphatidylglycerol, n-C16:0) (periplasm)
   H2O + Phosphatidylglycerol (dihexadecanoyl, n-C16:0) -> 1-hexadecanoyl-sn-glycero-3-phospho-(1'-sn-glycerol)(1-) + hydron + hexadecanoate  (periplasm)
   Genes: OHNDLNHM_04685

460. Phospholipase A1 (phosphatidylglycerol, n-C16:0) (periplasm)
   H2O + Phosphatidylglycerol (dihexadecanoyl, n-C16:0) -> 2-Acyl-sn-glycero-3-phosphoglycerol (n-C16:0) + hydron + hexadecanoate  (periplasm)
   Genes: OHNDLNHM_04685

461. Phospholipase A1 (phosphatidate, n-C16:0) (periplasm)
   H2O + 1,2-dihexadecanoyl-sn-glycerol-3-phosphate(2-) -> 2-hexadecanoyl-sn-glycerol 3-phosphate + hexadecanoate  (periplasm)
   Genes: OHNDLNHM_04685

462. Cardiolipin synthase (periplasmic, n-C16:1)
   2 Phosphatidylglycerol (dihexadec-9-enoyl, n-C16:1) <-> Cardiolipin (tetrahexadec-9-enoyl, n-C16:1) + glycerol  (periplasm)
   Genes: OHNDLNHM_02188 or OHNDLNHM_02740

463. Cardiolipin hydrolase (periplasm, n-C16:1)
   Cardiolipin (tetrahexadec-9-enoyl, n-C16:1) + H2O -> hydron + 1,2-dihexadec-9-enoyl-sn-glycerol 3-phosphate + Phosphatidylglycerol (dihexadec-9-enoyl, n-C16:1)  (periplasm)

464. Phosphatidate phosphatase (periplasmic, n-C16:1)
   H2O + 1,2-dihexadec-9-enoyl-sn-glycerol 3-phosphate -> 1,2-di-palmitoleoyl-2-sn-glycerol + phosphate  (periplasm)
   Genes: OHNDLNHM_02161

465. Phospholipase A2 (phosphatidate, n-C16:1) (periplasm)
   H2O + 1,2-dihexadec-9-enoyl-sn-glycerol 3-phosphate -> 1-hexadec-9-enoyl-sn-glycerol 3-phosphate + hydron + palmitoleate  (periplasm)
   Genes: OHNDLNHM_04685

466. Lysophospholipase L1 (2-acylglycerophosphotidate, n-C16:1) (periplasm)
   1-hexadec-9-enoyl-sn-glycerol 3-phosphate + H2O -> sn-glycerol 3-phosphate(2-) + hydron + palmitoleate  (periplasm)
   Genes: OHNDLNHM_02994

467. Phospholipase A1 (phosphatidate, n-C16:1) (periplasm)
   H2O + 1,2-dihexadec-9-enoyl-sn-glycerol 3-phosphate -> 2-hexadec-9-enoyl-sn-glycerol 3-phosphate + palmitoleate  (periplasm)
   Genes: OHNDLNHM_04685

468. Phospholipase A1 (phosphatidylglycerol, n-C16:1) (periplasm)
   H2O + Phosphatidylglycerol (dihexadec-9-enoyl, n-C16:1) -> 2-Acyl-sn-glycero-3-phosphoglycerol (n-C16:1) + hydron + palmitoleate  (periplasm)
   Genes: OHNDLNHM_04685

469. Phospholipase A2 (phosphatidylglycerol, n-C16:1) (periplasm)
   H2O + Phosphatidylglycerol (dihexadec-9-enoyl, n-C16:1) -> 1-Acyl-sn-glycero-3-phosphoglycerol (n-C16:1) + hydron + palmitoleate  (periplasm)
   Genes: OHNDLNHM_04685

470. Lysophospholipase L1 (2-acylglycerophosphoglycerol, n-C16:1) (periplasm)
   1-Acyl-sn-glycero-3-phosphoglycerol (n-C16:1) + H2O -> sn-glycero-3-phosphoglycerol(1-) + hydron + palmitoleate  (periplasm)
   Genes: OHNDLNHM_02994

471. Cardiolipin synthase (periplasmic, n-C14:1)
   2 Phosphatidylglycerol (ditetradec-7-enoyl, n-C14:1) <-> Cardiolipin (tetratetradec-7-enoyl, n-C14:1) + glycerol  (periplasm)
   Genes: OHNDLNHM_02188 or OHNDLNHM_02740

472. Cardiolipin hydrolase (periplasm, n-C14:1)
   Cardiolipin (tetratetradec-7-enoyl, n-C14:1) + H2O -> hydron + 1,2-ditetradec-7-enoyl-sn-glycerol 3-phosphate + Phosphatidylglycerol (ditetradec-7-enoyl, n-C14:1)  (periplasm)

473. Phosphatidate phosphatase (periplasmic, n-C14:1)
   H2O + 1,2-ditetradec-7-enoyl-sn-glycerol 3-phosphate -> 1,2-di-(7Z-tetradecenoyl)-sn-glycerol + phosphate  (periplasm)
   Genes: OHNDLNHM_02161

474. Phospholipase A2 (phosphatidate, n-C14:1) (periplasm)
   H2O + 1,2-ditetradec-7-enoyl-sn-glycerol 3-phosphate -> 1-tetradec-7-enoyl-sn-glycerol 3-phosphate + hydron + myristoleate  (periplasm)
   Genes: OHNDLNHM_04685

475. Lysophospholipase L1 (2-acylglycerophosphotidate, n-C14:1) (periplasm)
   1-tetradec-7-enoyl-sn-glycerol 3-phosphate + H2O -> sn-glycerol 3-phosphate(2-) + hydron + myristoleate  (periplasm)
   Genes: OHNDLNHM_02994

476. Phospholipase A1 (phosphatidate, n-C14:1) (periplasm)
   H2O + 1,2-ditetradec-7-enoyl-sn-glycerol 3-phosphate -> 2-tetradec-7-enoyl-sn-glycerol 3-phosphate + myristoleate  (periplasm)
   Genes: OHNDLNHM_04685

477. Phospholipase A1 (phosphatidylglycerol, n-C14:1) (periplasm)
   H2O + Phosphatidylglycerol (ditetradec-7-enoyl, n-C14:1) -> 2-Acyl-sn-glycero-3-phosphoglycerol (n-C14:1) + hydron + myristoleate  (periplasm)
   Genes: OHNDLNHM_04685

478. Phospholipase A2 (phosphatidylglycerol, n-C14:1) (periplasm)
   H2O + Phosphatidylglycerol (ditetradec-7-enoyl, n-C14:1) -> 1-Acyl-sn-glycero-3-phosphoglycerol (n-C14:1) + hydron + myristoleate  (periplasm)
   Genes: OHNDLNHM_04685

479. Lysophospholipase L1 (2-acylglycerophosphoglycerol, n-C14:1) (periplasm)
   1-Acyl-sn-glycero-3-phosphoglycerol (n-C14:1) + H2O -> sn-glycero-3-phosphoglycerol(1-) + hydron + myristoleate  (periplasm)
   Genes: OHNDLNHM_02994

480. Phosphatidylglycerol phosphate phosphatase (periplasm, n-C14:1)
   H2O + Phosphatidylglycerophosphate (ditetradec-7-enoyl, n-C14:1) -> Phosphatidylglycerol (ditetradec-7-enoyl, n-C14:1) + phosphate  (periplasm)
   Genes: OHNDLNHM_03076 or OHNDLNHM_02161

481. Phosphatidylglycerol phosphate phosphatase (periplasm, n-C16:0)
   H2O + Phosphatidylglycerophosphate (dihexadecanoyl, n-C16:0) -> Phosphatidylglycerol (dihexadecanoyl, n-C16:0) + phosphate  (periplasm)
   Genes: OHNDLNHM_03076 or OHNDLNHM_02161

482. Phosphatidylglycerol phosphate phosphatase (periplasm, n-C18:0)
   H2O + Phosphatidylglycerophosphate (dioctadecanoyl, n-C18:0) -> Phosphatidylglycerol (dioctadecanoyl, n-C18:0) + phosphate  (periplasm)
   Genes: OHNDLNHM_03076 or OHNDLNHM_02161

483. Lysophospholipase L2 (2-acylglycerophosphotidate, n-C14:1)
   2-tetradec-7-enoyl-sn-glycerol 3-phosphate + H2O -> sn-glycerol 3-phosphate(2-) + 2 hydron + myristoleate  (cytosol)
   Genes: OHNDLNHM_04689

484. Phosphatidylglycerol synthase (n-C16:0)
   CDP-dipalmitoyl-sn-glycerol(2-) + sn-glycerol 3-phosphate(2-) -> cytidine 5'-monophosphate(2-) + hydron + Phosphatidylglycerophosphate (dihexadecanoyl, n-C16:0)  (cytosol)
   Genes: OHNDLNHM_01587

485. Phosphatidylglycerol phosphate phosphatase (n-C16:0)
   H2O + Phosphatidylglycerophosphate (dihexadecanoyl, n-C16:0) -> Phosphatidylglycerol (dihexadecanoyl, n-C16:0) + phosphate  (cytosol)
   Genes: OHNDLNHM_03076 or OHNDLNHM_02161

486. Murein crosslinking transpeptidase 1A:(A2pm->D-ala) (periplasm)
   Two linked disacharide pentapeptide murein units (uncrosslinked, middle of chain) -> D-alanine + Two disacharide linked murein units, pentapeptide crosslinked tetrapeptide (A2pm->D-ala) (middle of chain)  (periplasm)
   Genes: (OHNDLNHM_02878 and OHNDLNHM_03438 and OHNDLNHM_04188) or (OHNDLNHM_02878 and OHNDLNHM_03438 and OHNDLNHM_03371)

487. Murein D,D-carboxypeptidase (murein5px4p) (periplasm)
   H2O + Two disacharide linked murein units, pentapeptide crosslinked tetrapeptide (A2pm->D-ala) (middle of chain) -> D-alanine + Two disacharide linked murein units, tetrapeptide corsslinked tetrapeptide (A2pm->D-ala) (middle of chain)  (periplasm)
   Genes: OHNDLNHM_02881 or OHNDLNHM_00195 or OHNDLNHM_02692 or OHNDLNHM_01394 or OHNDLNHM_03118

488. Murein D,D-endopeptidase (murein4px4p) (periplasm)
   H2O + Two disacharide linked murein units, tetrapeptide corsslinked tetrapeptide (A2pm->D-ala) (middle of chain) -> Two linked disacharide tetrapeptide murein units (uncrosslinked, middle of chain)  (periplasm)
   Genes: OHNDLNHM_00195 or OHNDLNHM_01103 or OHNDLNHM_01293 or OHNDLNHM_01881 or OHNDLNHM_01640 or OHNDLNHM_01253 or OHNDLNHM_03118

489. Murein lytic transglycosylase (murein4p4p) (periplasm)
   Two linked disacharide tetrapeptide murein units (uncrosslinked, middle of chain) -> 2 N-Acetyl-D-glucosamine(anhydrous)N-Acetylmuramyl-tetrapeptide  (periplasm)
   Genes: OHNDLNHM_00520 or OHNDLNHM_03532 or OHNDLNHM_00682 or OHNDLNHM_00800 or OHNDLNHM_02250 or OHNDLNHM_00911 or OHNDLNHM_03308 or OHNDLNHM_02412

490. N-Acetyl-D-glucosamine(anhydrous)N-Acetylmuramyl-tetrapeptide amidase (periplasm)
   N-Acetyl-D-glucosamine(anhydrous)N-Acetylmuramyl-tetrapeptide + H2O -> L-alanine-D-glutamate-meso-2,6-diaminoheptanedioate-D-alanine + N-Acetyl-D-glucosamine(anhydrous)N-Acetylmuramic acid  (periplasm)
   Genes: OHNDLNHM_00649 or OHNDLNHM_03791 or OHNDLNHM_01013 or OHNDLNHM_02617

491. Tetrapeptide L,D-carboxypeptidase (periplasm)
   L-alanine-D-glutamate-meso-2,6-diaminoheptanedioate-D-alanine + H2O -> L-alanine-D-glutamate-meso-2,6-diaminoheptanedioate + D-alanine  (periplasm)
   Genes: OHNDLNHM_01253

492. N-Acetyl-D-glucosamine(anhydrous)N-Acetylmuramyl-tetrapeptide L,D-carboxypeptidase (periplasmic)
   N-Acetyl-D-glucosamine(anhydrous)N-Acetylmuramyl-tetrapeptide + H2O -> D-alanine + N-Acetyl-D-glucosamine(anhydrous)N-Acetylmuramyl-tripeptide  (periplasm)
   Genes: OHNDLNHM_01253

493. N-Acetyl-D-glucosamine(anhydrous)N-Acetylmuramyl-tripeptide amidase (periplasm)
   N-Acetyl-D-glucosamine(anhydrous)N-Acetylmuramyl-tripeptide + H2O -> L-alanine-D-glutamate-meso-2,6-diaminoheptanedioate + N-Acetyl-D-glucosamine(anhydrous)N-Acetylmuramic acid  (periplasm)
   Genes: OHNDLNHM_03791 or OHNDLNHM_01013 or OHNDLNHM_00649 or OHNDLNHM_02617

494. Murein L,D-carboxypeptidase (murein4p4p) (periplasm)
   H2O + Two linked disacharide tetrapeptide murein units (uncrosslinked, middle of chain) -> D-alanine + Two linked disacharide tetrapeptide and tripeptide murein units (uncrosslinked, middle of chain)  (periplasm)
   Genes: OHNDLNHM_02562 or OHNDLNHM_01422 or OHNDLNHM_02395 or OHNDLNHM_01857 or OHNDLNHM_02711

495. Murein L,D-carboxypeptidase (murein4p3p) (periplasm)
   H2O + Two linked disacharide tetrapeptide and tripeptide murein units (uncrosslinked, middle of chain) -> D-alanine + Two linked disacharide tripeptide murein units (uncrosslinked, middle of chain)  (periplasm)
   Genes: OHNDLNHM_02395 or OHNDLNHM_02711 or OHNDLNHM_01422 or OHNDLNHM_01857 or OHNDLNHM_02562

496. Murein lytic transglycosylase (murein3p3p) (periplasm)
   Two linked disacharide tripeptide murein units (uncrosslinked, middle of chain) -> 2 N-Acetyl-D-glucosamine(anhydrous)N-Acetylmuramyl-tripeptide  (periplasm)
   Genes: OHNDLNHM_03532 or OHNDLNHM_00682 or OHNDLNHM_00800 or OHNDLNHM_02250 or OHNDLNHM_00520 or OHNDLNHM_00911 or OHNDLNHM_03308 or OHNDLNHM_02412

497. Murein lytic transglycosylase (murein4p3p) (periplasm)
   Two linked disacharide tetrapeptide and tripeptide murein units (uncrosslinked, middle of chain) -> N-Acetyl-D-glucosamine(anhydrous)N-Acetylmuramyl-tripeptide + N-Acetyl-D-glucosamine(anhydrous)N-Acetylmuramyl-tetrapeptide  (periplasm)
   Genes: OHNDLNHM_00520 or OHNDLNHM_03532 or OHNDLNHM_00682 or OHNDLNHM_00800 or OHNDLNHM_02250 or OHNDLNHM_00911 or OHNDLNHM_03308 or OHNDLNHM_02412

498. Murein L,D-carboxypeptidase (murein5px4p) (periplasm)
   H2O + Two disacharide linked murein units, pentapeptide crosslinked tetrapeptide (A2pm->D-ala) (middle of chain) -> D-alanyl-D-alanine zwitterion + Two disacharide linked murein units, tripeptide crosslinked tetrapeptide (A2pm->D-ala) (middle of chain)  (periplasm)
   Genes: OHNDLNHM_02562 or OHNDLNHM_01422 or OHNDLNHM_02395 or OHNDLNHM_01857 or OHNDLNHM_02711

499. Murein D,D-endopeptidase (murein3px4p) (periplasm)
   H2O + Two disacharide linked murein units, tripeptide crosslinked tetrapeptide (A2pm->D-ala) (middle of chain) -> Two linked disacharide tetrapeptide and tripeptide murein units (uncrosslinked, middle of chain)  (periplasm)
   Genes: OHNDLNHM_00195 or OHNDLNHM_01103 or OHNDLNHM_01293 or OHNDLNHM_01881 or OHNDLNHM_01640 or OHNDLNHM_01253 or OHNDLNHM_03118

500. Murein D,D-endopeptidase (murein5px4p) (periplasm)
   H2O + Two disacharide linked murein units, pentapeptide crosslinked tetrapeptide (A2pm->D-ala) (middle of chain) -> Two linked disacharide pentapeptide and tetrapeptide murein units (uncrosslinked, middle of chain)  (periplasm)
   Genes: OHNDLNHM_00195 or OHNDLNHM_01103 or OHNDLNHM_01293 or OHNDLNHM_01253 or OHNDLNHM_03118 or OHNDLNHM_01881 or OHNDLNHM_01640

501. Murein D,D-carboxypeptidase (murein5p4p) (periplasm)
   H2O + Two linked disacharide pentapeptide and tetrapeptide murein units (uncrosslinked, middle of chain) -> D-alanine + Two linked disacharide tetrapeptide murein units (uncrosslinked, middle of chain)  (periplasm)
   Genes: OHNDLNHM_02881 or OHNDLNHM_00195 or OHNDLNHM_02692 or OHNDLNHM_01394 or OHNDLNHM_03118

502. Murein crosslinking transpeptidase 1A:(A2pm->D-ala) (periplasm)
   Three linked disacharide pentapeptide murein units (uncrosslinked, middle of chain) -> 2 D-alanine + Three disacharide linked murein units (pentapeptide crosslinked tetrapeptide (A2pm->D-ala) tetrapeptide corsslinked tetrapeptide (A2pm->D-ala)) (middle of chain)  (periplasm)
   Genes: (OHNDLNHM_02878 and OHNDLNHM_03438 and OHNDLNHM_04188) or (OHNDLNHM_02878 and OHNDLNHM_03438 and OHNDLNHM_03371)

503. Murein D,D-carboxypeptidase (murein5px4px4p) (periplasm)
   H2O + Three disacharide linked murein units (pentapeptide crosslinked tetrapeptide (A2pm->D-ala) tetrapeptide corsslinked tetrapeptide (A2pm->D-ala)) (middle of chain) -> D-alanine + Three disacharide linked murein units (tetrapeptide crosslinked tetrapeptide (A2pm->D-ala) & tetrapeptide corsslinked tetrapeptide (A2pm->D-ala)) (middle of chain)  (periplasm)
   Genes: OHNDLNHM_02881 or OHNDLNHM_00195 or OHNDLNHM_02692 or OHNDLNHM_01394 or OHNDLNHM_03118

504. Murein D,D-endopeptidase (murein4px4px4p) (periplasm)
   H2O + Three disacharide linked murein units (tetrapeptide crosslinked tetrapeptide (A2pm->D-ala) & tetrapeptide corsslinked tetrapeptide (A2pm->D-ala)) (middle of chain) -> Three disacharide linked murein units (tetrapeptide crosslinked tetrapeptide (A2pm->D-ala), one uncrosslinked tetrapaptide) (middle of chain)  (periplasm)
   Genes: OHNDLNHM_00195 or OHNDLNHM_01103 or OHNDLNHM_01293 or OHNDLNHM_03118 or OHNDLNHM_01253 or OHNDLNHM_01881 or OHNDLNHM_01640

505. Murein lytic transglycosylase (murein4px4p4p) (periplasm)
   Three disacharide linked murein units (tetrapeptide crosslinked tetrapeptide (A2pm->D-ala), one uncrosslinked tetrapaptide) (middle of chain) -> N-Acetyl-D-glucosamine(anhydrous)N-Acetylmuramyl-tetrapeptide + Two disacharide linked murein units, tetrapeptide corsslinked tetrapeptide (A2pm->D-ala) (middle of chain)  (periplasm)
   Genes: OHNDLNHM_03532 or OHNDLNHM_00682 or OHNDLNHM_00800 or OHNDLNHM_02250 or OHNDLNHM_00520 or OHNDLNHM_00911 or OHNDLNHM_03308 or OHNDLNHM_02412

506. Murein crosslinking transpeptidase 1B:(A2pm->A2pm) (periplasm)
   Two linked disacharide pentapeptide murein units (uncrosslinked, middle of chain) -> D-alanyl-D-alanine zwitterion + Two disacharide linked murein units, pentapeptide corsslinked tripeptide (A2pm->A2pm) (middle of chain)  (periplasm)
   Genes: OHNDLNHM_01857 or OHNDLNHM_02562

507. Murein L,D-carboxypeptidase (murein5px3p) (periplasm)
   H2O + Two disacharide linked murein units, pentapeptide corsslinked tripeptide (A2pm->A2pm) (middle of chain) -> D-alanyl-D-alanine zwitterion + Two disacharide linked murein units, tripeptide crosslinked tripeptide (A2pm->A2pm) (middle of chain)  (periplasm)
   Genes: OHNDLNHM_02562 or OHNDLNHM_01422 or OHNDLNHM_02395 or OHNDLNHM_01857 or OHNDLNHM_02711

508. Murein L,D-endopeptidase (murein3px3p) (periplasm)
   H2O + Two disacharide linked murein units, tripeptide crosslinked tripeptide (A2pm->A2pm) (middle of chain) -> Two linked disacharide tripeptide murein units (uncrosslinked, middle of chain)  (periplasm)
   Genes: OHNDLNHM_01103

509. Murein L,D-endopeptidase (murein5px3p) (periplasm)
   H2O + Two disacharide linked murein units, pentapeptide corsslinked tripeptide (A2pm->A2pm) (middle of chain) -> Two linked disacharide pentapeptide and tripeptide murein units (uncrosslinked, middle of chain)  (periplasm)
   Genes: OHNDLNHM_01103

510. Murein D,D-carboxypeptidase (murein5p3p) (periplasm)
   H2O + Two linked disacharide pentapeptide and tripeptide murein units (uncrosslinked, middle of chain) -> D-alanine + Two linked disacharide tetrapeptide and tripeptide murein units (uncrosslinked, middle of chain)  (periplasm)
   Genes: OHNDLNHM_02881 or OHNDLNHM_00195 or OHNDLNHM_02692 or OHNDLNHM_01394 or OHNDLNHM_03118

511. DsbC:glutathione thiotransferase
   Protein disulfide isomerase II (oxidized) + 2 glutathionate(1-) -> Protein disulfide isomerase II (reduced) + glutathione disulfide(2-)  (periplasm)
   Genes: OHNDLNHM_00590

512. DsbG:glutathione thiotransferase
   Periplasmic disulfide isomerase/thiol-disulphide oxidase (oxidized) + 2 glutathionate(1-) -> Periplasmic disulfide isomerase/thiol-disulphide oxidase (reduced) + glutathione disulfide(2-)  (periplasm)
   Genes: OHNDLNHM_02906

513. Phospholipase A2 (phosphatidylethanolamine, n-C14:1) (periplasm)
   H2O + Phosphatidylethanolamine (ditetradec-7-enoyl, n-C14:1) -> 1-Acyl-sn-glycero-3-phosphoethanolamine (n-C14:1) + hydron + myristoleate  (periplasm)
   Genes: OHNDLNHM_04685

514. Lysophospholipase L1 (2-acylglycerophosphoethanolamine, n-C14:1) (periplasm)
   1-Acyl-sn-glycero-3-phosphoethanolamine (n-C14:1) + H2O -> glycerophosphatidylethanolamine + hydron + myristoleate  (periplasm)
   Genes: OHNDLNHM_02994

515. Phospholipase A2 (phosphatidylethanolamine, n-C18:1) (periplasm)
   H2O + Phosphatidylethanolamine (dioctadec-11-enoyl, n-C18:1) -> 1-Acyl-sn-glycero-3-phosphoethanolamine (n-C18:1) + hydron + oleate  (periplasm)
   Genes: OHNDLNHM_04685

516. Lysophospholipase L1 (2-acylglycerophosphoethanolamine, n-C18:1) (periplasm)
   1-Acyl-sn-glycero-3-phosphoethanolamine (n-C18:1) + H2O -> glycerophosphatidylethanolamine + hydron + oleate  (periplasm)
   Genes: OHNDLNHM_02994

517. Phospholipase A2 (phosphatidylethanolamine, n-C14:0) (periplasm)
   H2O + Phosphatidylethanolamine (ditetradecanoyl, n-C14:0) -> 1-myristoyl-sn-glycero-3-phosphoethanolamine zwitterion + hydron + tetradecanoate  (periplasm)
   Genes: OHNDLNHM_04685

518. Murein D,D-carboxypeptidase (murein5p5p) (periplasm)
   H2O + Two linked disacharide pentapeptide murein units (uncrosslinked, middle of chain) -> D-alanine + Two linked disacharide pentapeptide and tetrapeptide murein units (uncrosslinked, middle of chain)  (periplasm)
   Genes: OHNDLNHM_02881 or OHNDLNHM_00195 or OHNDLNHM_02692 or OHNDLNHM_01394 or OHNDLNHM_03118

519. N-Acetyl-D-glucosamine(anhydrous)N-Acetylmuramyl-tetrapeptide beta -1,4-N-acetylglucosaminidase
   N-Acetyl-D-glucosamine(anhydrous)N-Acetylmuramyl-tetrapeptide + H2O -> N-acetyl-D-glucosamine + 1,6-anhydrous-N-Acetylmuramyl-tetrapeptide  (cytosol)
   Genes: OHNDLNHM_02401

520. Anhydrous-N-Acetylmuramyl-tetrapeptide L,D-carboxypeptidase
   1,6-anhydrous-N-Acetylmuramyl-tetrapeptide + H2O -> D-alanine + 1,6-anhydrous-N-Acetylmuramyl-tripeptide  (cytosol)
   Genes: OHNDLNHM_02251

521. Anhydrous-N-Acetylmuramyl-tetrapeptide amidase
   1,6-anhydrous-N-Acetylmuramyl-tetrapeptide + H2O -> L-alanine-D-glutamate-meso-2,6-diaminoheptanedioate-D-alanine + 1,6-anhydro-N-acetyl-beta-muramate  (cytosol)
   Genes: OHNDLNHM_03414

522. Murein L,D-carboxypeptidase (murein5p5p) (periplasm)
   H2O + Two linked disacharide pentapeptide murein units (uncrosslinked, middle of chain) -> D-alanyl-D-alanine zwitterion + Two linked disacharide pentapeptide and tripeptide murein units (uncrosslinked, middle of chain)  (periplasm)
   Genes: OHNDLNHM_02395 or OHNDLNHM_01857 or OHNDLNHM_02711 or OHNDLNHM_02562 or OHNDLNHM_01422

523. Phosphatidylglycerol phosphate phosphatase (periplasm, n-C14:0)
   H2O + Phosphatidylglycerophosphate (didodecanoyl, n-C12:0) -> Phosphatidylglycerol (didodecanoyl, n-C12:0) + phosphate  (periplasm)
   Genes: OHNDLNHM_03076 or OHNDLNHM_02161

524. Phosphatidylglycerol phosphate phosphatase (periplasm, n-C18:1)
   H2O + Phosphatidylglycerophosphate (dioctadec-11-enoyl, n-C18:1) -> Phosphatidylglycerol (dioctadec-11-enoyl, n-C18:1) + phosphate  (periplasm)
   Genes: OHNDLNHM_03076 or OHNDLNHM_02161

525. Lysophospholipase L2 (2-acylglycerophosphoglycerol, n-C14:0)
   2-Acyl-sn-glycero-3-phosphoglycerol (n-C14:0) + H2O -> sn-glycero-3-phosphoglycerol(1-) + hydron + tetradecanoate  (cytosol)
   Genes: OHNDLNHM_04689

526. Lysophospholipase L2 (2-acylglycerophosphoglycerol, n-C16:0)
   2-Acyl-sn-glycero-3-phosphoglycerol (n-C16:0) + H2O -> sn-glycero-3-phosphoglycerol(1-) + hydron + hexadecanoate  (cytosol)
   Genes: OHNDLNHM_04689

527. Lysophospholipase L2 (2-acylglycerophosphoglycerol, n-C12:0)
   2-Acyl-sn-glycero-3-phosphoglycerol (n-C12:0) + H2O -> dodecanoate + sn-glycero-3-phosphoglycerol(1-) + hydron  (cytosol)
   Genes: OHNDLNHM_04689

528. Phosphoethanolamine transferase (c-C16:1)
   (Kdo)2-lipid A(6-) (E. coli) + Phosphatidylethanolamine (dihexadec-9enoyl, n-C16:1) -> 1,2-di-palmitoleoyl-2-sn-glycerol + Phosphoethanolamine KDO(2)-lipid (A)  (periplasm)
   Genes: OHNDLNHM_04351

529. Phosphatidylserine syntase (n-C16:0)
   CDP-dipalmitoyl-sn-glycerol(2-) + L-serine -> cytidine 5'-monophosphate(2-) + hydron + Phosphatidylserine (dihexadecanoyl, n-C16:0)  (cytosol)
   Genes: OHNDLNHM_00884

530. Phosphatidylglycerol phosphate phosphatase (periplasm, n-C16:1)
   H2O + Phosphatidylglycerophosphate (dihexadec-9-enoyl, n-C16:1) -> Phosphatidylglycerol (dihexadec-9-enoyl, n-C16:1) + phosphate  (periplasm)
   Genes: OHNDLNHM_03076 or OHNDLNHM_02161

531. Phospholipase A1 (phosphatidylethanolamine, n-C14:1) (periplasm)
   H2O + Phosphatidylethanolamine (ditetradec-7-enoyl, n-C14:1) -> 2-Acyl-sn-glycero-3-phosphoethanolamine (n-C14:1) + hydron + myristoleate  (periplasm)
   Genes: OHNDLNHM_04685

532. Lysophospholipase L2 (2-acylglycerophosphoethanolamine, n-C12:0)
   2-Acyl-sn-glycero-3-phosphoethanolamine (n-C12:0) + H2O -> dodecanoate + glycerophosphatidylethanolamine + hydron  (cytosol)
   Genes: OHNDLNHM_04689

533. Phospholipase A2 (phosphatidylethanolamine, n-C12:0) (periplasm)
   H2O + Phosphatidylethanolamine (didodecanoyl, n-C12:0) -> PE(12:0/0:0) + dodecanoate + hydron  (periplasm)
   Genes: OHNDLNHM_04685

534. Lysophospholipase L2 (2-acylglycerophosphotidate, n-C12:0)
   2-dodecanoyl-sn-glycerol 3-phosphate + H2O -> dodecanoate + sn-glycerol 3-phosphate(2-) + 2 hydron  (cytosol)
   Genes: OHNDLNHM_04689

535. Phospholipase A2 (phosphatidylethanolamine, n-C16:1) (periplasm)
   H2O + Phosphatidylethanolamine (dihexadec-9enoyl, n-C16:1) -> 1-Acyl-sn-glycero-3-phosphoethanolamine (n-C16:1) + hydron + palmitoleate  (periplasm)
   Genes: OHNDLNHM_04685

536. Lysophospholipase L1 (2-acylglycerophosphoethanolamine, n-C16:1) (periplasm)
   1-Acyl-sn-glycero-3-phosphoethanolamine (n-C16:1) + H2O -> glycerophosphatidylethanolamine + hydron + palmitoleate  (periplasm)
   Genes: OHNDLNHM_02994

537. Lysophospholipase L2 (2-acylglycerophosphotidate, n-C14:0)
   2-tetradecanoyl-sn-glycerol 3-phosphate + H2O -> sn-glycerol 3-phosphate(2-) + 2 hydron + tetradecanoate  (cytosol)
   Genes: OHNDLNHM_04689

538. Lysophospholipase L2 (2-acylglycerophosphotidate, n-C16:0)
   2-hexadecanoyl-sn-glycerol 3-phosphate + H2O -> sn-glycerol 3-phosphate(2-) + 2 hydron + hexadecanoate  (cytosol)
   Genes: OHNDLNHM_04689

539. Lysophospholipase L2 (2-acylglycerophosphotidate, n-C16:1)
   2-hexadec-9-enoyl-sn-glycerol 3-phosphate + H2O -> sn-glycerol 3-phosphate(2-) + 2 hydron + palmitoleate  (cytosol)
   Genes: OHNDLNHM_04689

540. Lysophospholipase L2 (2-acylglycerophosphotidate, n-C18:0)
   2-octadecanoyl-sn-glycerol 3-phosphate + H2O -> sn-glycerol 3-phosphate(2-) + 2 hydron + octadecanoate  (cytosol)
   Genes: OHNDLNHM_04689

541. Lysophospholipase L2 (2-acylglycerophosphotidate, n-C18:1)
   2-octadec-11-enoyl-sn-glycerol 3-phosphate + H2O -> sn-glycerol 3-phosphate(2-) + 2 hydron + oleate  (cytosol)
   Genes: OHNDLNHM_04689

542. Cyclic pyranopterin monophosphate synthase
   GTP(4-) + H2O -> Cyclic pyranopterin monophosphate + diphosphate(3-)  (cytosol)
   Genes: OHNDLNHM_02746 and OHNDLNHM_02748

543. Lipoate-ATP adenylate transferase
   ATP(4-) + (R)-lipoic acid -> Lipoyl-AMP + diphosphate(3-)  (cytosol)
   Genes: OHNDLNHM_03540

544. Lipoyl-adenylate protein ligase
   Lipoyl-AMP -> adenosine 5'-monophosphate(2-) + Lipoate (protein bound)  (cytosol)
   Genes: OHNDLNHM_03540

545. 1-O-Methyl-Beta-D-glucuronidase
   H2O + 1-O-methyl-Beta-D-glucuronate -> D-glucopyranuronate + methanol  (cytosol)
   Genes: OHNDLNHM_01918

546. Enterochelin Esterase (Fe containing)
   Fe-enterobactin + H2O -> 2-3-dihydroxybenzoylserine trimer-Fe-III  (cytosol)
   Genes: OHNDLNHM_02927

547. Fe(III)-(2,3-dihydroxybenzoylserine)3 reductase via NADPH
   2 2-3-dihydroxybenzoylserine trimer-Fe-III + NADPH(4-) -> 2 2-3-dihydroxybenzoylserine trimer + 2 iron(2+) + 3 hydron + NADP(3-)  (cytosol)
   Genes: OHNDLNHM_00303

548. tellurite methyltransferase
   (S)-S-adenosyl-L-methionine + tellurite -> S-adenosyl-L-homocysteine zwitterion + methanetelluronate(1-)  (cytosol)
   Genes: OHNDLNHM_02059

549. ?-D-xyloside xylohydrolase
   H2O + Isoprimeverose -> D-glucopyranose + D-xylopyranose  (cytosol)
   Genes: OHNDLNHM_04474

550. Phosphoethanolamine transferase (c-C16:1)
   (Kdo)2-lipid A(6-) (E. coli) + Phosphatidylethanolamine (dioctadec-11-enoyl, n-C18:1) -> 1,2-di-[(11Z)-octadecenoyl]glycerol + Phosphoethanolamine KDO(2)-lipid (A)  (periplasm)
   Genes: OHNDLNHM_04351

551. Acid phosphatase (FMN)
   FMN + H2O -> phosphate + riboflavin  (periplasm)
   Genes: OHNDLNHM_03110

552. cyclic bis(3'->5')diguanylate 3'-guanylylhydrolase
   Ecoli_panGEMs__C16463 + H2O -> pGpG(3-)  (cytosol)
   Genes: OHNDLNHM_01682 and OHNDLNHM_02698 and OHNDLNHM_01252 and OHNDLNHM_01052 and OHNDLNHM_04332 and OHNDLNHM_03964 and OHNDLNHM_03036 and OHNDLNHM_02274

553. S-adenosyl-L-methionine:tRNA 5-(aminomethyl)-2-thiouridylate N-methyltransferase
   Ecoli_panGEMs__C11478 + (S)-S-adenosyl-L-methionine -> Ecoli_panGEMs__C04728 + S-adenosyl-L-homocysteine zwitterion  (cytosol)
   Genes: OHNDLNHM_01107

554. 6-carboxy-5,6,7,8-tetrahydropterin ammonia-lyase
   Ecoli_panGEMs__cph4 -> 7-carboxylato-7-deazaguanine + Ecoli_panGEMs__nh4  (cytosol)
   Genes: OHNDLNHM_00721

555. acyl-CoA:L-glutamine N-acyltransferase
   Ecoli_panGEMs__acoa + L-glutamine -> Ecoli_panGEMs__C02716 + coenzyme A(4-)  (cytosol)
   Genes: OHNDLNHM_00621

556. N4-acetylcytidine amidohydrolase
   Ecoli_panGEMs__C22293 + H2O -> acetate + cytidine  (cytosol)
   Genes: OHNDLNHM_00583

557. peptidylproline cis-trans-isomerase
   Ecoli_panGEMs__C03798 -> Ecoli_panGEMs__C03633  (cytosol)
   Genes: OHNDLNHM_04144 and OHNDLNHM_04161 and OHNDLNHM_04638 and OHNDLNHM_03750 and OHNDLNHM_03495 and OHNDLNHM_02968

558. ferrocytochrome-c:hydrogen-peroxide oxidoreductase
   2 Ecoli_panGEMs__focytcc553 + Ecoli_panGEMs__h2o2 -> 2 Ecoli_panGEMs__ficytc + 2 H2O  (cytosol)
   Genes: OHNDLNHM_04321

559. [Wnt]-O-(9Z)-hexadec-9-enoyl-L-serine acylhydrolase
   Ecoli_panGEMs__C21171 + H2O -> Ecoli_panGEMs__C08362 + Ecoli_panGEMs__C21172  (cytosol)
   Genes: OHNDLNHM_03768 and OHNDLNHM_02829

560. dolichyl beta-D-glucosyl-phosphate:alpha-D-Glc-(1->3)-alpha-D-Glc-(1->3)-alpha-D-Man-(1->2)-alpha-D-Man-(1->2)-alpha-D-Man-(1->3)-[alpha-D-Man-(1->2)-alpha-D-Man-(1->3)-[alpha-D-Man-(1->2)-alpha-D-Man-(1->6)]-alpha-D-Man-(1->6)]-beta-D-Man-(1->4)-beta-D-GlcNAc-(1->4)-alpha-D-GlcNAc-diphosphodolichol alpha-1,2-glucosyltransferase (configuration-retaining)
   Ecoli_panGEMs__G10599 + Ecoli_panGEMs__G10618 -> Ecoli_panGEMs__G00008 + Ecoli_panGEMs__G10622  (cytosol)
   Genes: OHNDLNHM_03127

561. CDP-diacylglycerol:phosphatidylglycerol diacylglycerolphosphotransferase (CMP-forming)
   Ecoli_panGEMs__cdpdag_cho + Ecoli_panGEMs__pglyc_cho -> Ecoli_panGEMs__clpn_cho + cytidine 5'-monophosphate(2-)  (cytosol)
   Genes: OHNDLNHM_02462

562. glutathione gamma-glutamyl cyclotransferase (5-oxo-L-proline producing)
   glutathionate(1-) -> Ecoli_panGEMs__5oxpro + L-cysteinylglycine zwitterion  (cytosol)
   Genes: OHNDLNHM_02220

563. 2-O-(alpha-D-mannosyl)-3-phosphoglycerate phosphohydrolase
   Ecoli_panGEMs__C11516 + H2O -> Ecoli_panGEMs__manglyc + phosphate  (cytosol)
   Genes: OHNDLNHM_01546

564. Ferrichrome Fe(III)-loading reaction (spontaneous)
   iron(3+) + Ferrichrome minus Fe(III) -> Ferrichrome  (extracellular space)
   Genes: none (spontaneous)

565. Aerobactin Fe-loading reaction (spontaneous)
   aerobactinate(3-) + iron(3+) -> Aerobactin  (extracellular space)
   Genes: none (spontaneous)

566. Ferroxamine Fe3-loading reaction (spontaneous)
   iron(3+) + Ferroxamine minus Fe(3) -> Generic ferrioxamine-Fe-III  (extracellular space)
   Genes: none (spontaneous)

567. Enterobactin Fe(III) binding (spontaneous)
   enterobactin + iron(3+) -> Fe-enterobactin  (extracellular space)
   Genes: none (spontaneous)

568. Fe(III) hydroxamate Fe-loading reaction (spontaneaous)
   iron(3+) + Fe(III)hydoxamate, unloaded -> Fe(III)hydroxamate  (extracellular space)
   Genes: none (spontaneous)

569. Coprogen Fe-loading reaction (spontaneaous)
   Coprogen unloaded (no Fe(III)) + iron(3+) -> Coprogen  (extracellular space)
   Genes: none (spontaneous)

570. Dicitrate Fe(III) binding (spontaneous)
   2 citrate(3-) + iron(3+) -> Fe(III)dicitrate  (extracellular space)
   Genes: none (spontaneous)

571. O16 antigen polymerase (periplasm)
   2 O16 antigen undecaprenyl diphosphate -> hydron + (O16 antigen)x2 undecaprenyl diphosphate + ditrans,polycis-undecaprenyl diphosphate(3-)  (periplasm)
   Genes: GAP

572. O16 antigen polymerase (periplasm)
   (O16 antigen)x2 undecaprenyl diphosphate + O16 antigen undecaprenyl diphosphate -> hydron + (O16 antigen)x3 undecaprenyl diphosphate + ditrans,polycis-undecaprenyl diphosphate(3-)  (periplasm)
   Genes: GAP

573. O16 antigen polymerase (periplasm)
   (O16 antigen)x3 undecaprenyl diphosphate + O16 antigen undecaprenyl diphosphate -> hydron + (O16 antigen)x4 undecaprenyl diphosphate + ditrans,polycis-undecaprenyl diphosphate(3-)  (periplasm)
   Genes: GAP

574. O16 anitgen (x4) ligase (periplasm)
   Core oligosaccharide lipid A + (O16 antigen)x4 undecaprenyl diphosphate -> hydron + (O16 antigen)x4 core oligosaccharide lipid A + ditrans,polycis-undecaprenyl diphosphate(3-)  (periplasm)
   Genes: GAP

575. Phospho-AI-2 isomerase
   (2S)-2-hydroxy-3,4-diketopentyl phosphate(2-) -> 3-hydroxy-5-phosphonooxypentane-2,4-dione  (cytosol)
   Genes: GAP

576. 2-hydroxycyclohepta-1,4,6-triene-1-carboxyl-CoA thioesterase
   2-hydroxycyclohepta-1,4,6-triene-1-carboxyl-CoA + H2O -> 2-hydroxycyclohepta-1,4,6-triene-1-carboxylate + coenzyme A(4-)  (cytosol)
   Genes: GAP

577. aconitase (half-reaction A, Citrate hydro-lyase)
   citrate(3-) <-> cis-aconitate(3-) + H2O  (cytosol)
   Genes: OHNDLNHM_03402 or OHNDLNHM_02163

578. Fe-enterobactin reduction via nadph
   2 Fe-enterobactin + NADPH(4-) -> 2 enterobactin + 2 iron(2+) + hydron + NADP(3-)  (cytosol)
   Genes: OHNDLNHM_00303

579. Ferric-dicitrate reductase via nadph
   2 Fe(III)dicitrate + NADPH(4-) -> 4 citrate(3-) + 2 iron(2+) + hydron + NADP(3-)  (cytosol)
   Genes: OHNDLNHM_00303